Selenocompound metabolism in Hallella multisaccharivorax DSM 17128
Subsystem of 688246.3 (emmamglass/ProbioticsAndWomensHealth), a genome-scale metabolic model of Hallella multisaccharivorax DSM 17128. It holds 6 reactions and 18 genes.
The model file names no subsystems; reactions are grouped by the subsystem or pathway that their identifiers have in BiGG, VMH, KEGG or MetaCyc, so a group may be only a fragment of its pathway.
The model names genes by KEGG entries, such as myv:G155_14230. These are probably homologs, not this organism's own genes.

1. Hydrogen selenide:NADP+ oxidoreductase, EC 1.8.1.-, 1.8.1.9
   3 NADPH + Selenite + 4 H+ ⇌ 3 NADP + Selenide + 3 H2O  (cytosol)
   Genes: myv:G155_14230 or pdt:Prede_0432 or mcht:MCHIJ_41150 or mhas:MHAS_02123 or tsm:ASU32_13775

2. Selenide,Water Dikinase, EC 2.7.9.3
   H2O + ATP + Selenide ⇌ Selenophosphate + Phosphate + AMP + H+  (cytosol)
   Genes: bmed:GYM46_14115

3. methaneselenol:NADP+ oxidoreductase, EC 1.8.1.9
   Methylselenic acid + 2 NADPH + 3 H+ ⇌ Methaneselenol + 2 H2O + 2 NADP  (cytosol)
   Genes: myv:G155_14230 or pdt:Prede_0432 or mcht:MCHIJ_41150 or mhas:MHAS_02123 or tsm:ASU32_13775

4. ATP:selenate adenylyltransferase, EC 2.7.7.4
   Selenate + ATP ⇌ Adenylylselenate + PPi  (cytosol)
   Genes: hhs:HHS_01730 or bob:GN304_01215 or brj:BKD03_09870 or csc:Csac_1643 or geo:Geob_1441 or bra:BRADO1063

5. Selenocystathionine L-homocysteine-lyase (deaminating), EC 4.4.1.8
   Selenocystathionine + H2O ⇌ NH3 + Pyruvate + Selenohomocysteine  (cytosol)
   Genes: pdt:Prede_0191 or pdt:Prede_1613

6. 5-methyltetrahydropteroyltri-L-glutamate:L-selenohomocysteine Se-methyltransferase, EC 2.1.1.13, 2.1.1.14
   5-Methyltetrahydropteroyltri-L-glutamate + Selenohomocysteine ⇌ Tetrahydropteroyltri-L-glutamate + Selenomethionine  (cytosol)
   Genes: tfo:BFO_0838 or pdt:Prede_0762 or daa:AKL17_2636 or ran:Riean_0510

Genes: myv:G155_14230, pdt:Prede_0432, mcht:MCHIJ_41150, mhas:MHAS_02123, tsm:ASU32_13775, hhs:HHS_01730, bob:GN304_01215, brj:BKD03_09870, csc:Csac_1643, geo:Geob_1441, bra:BRADO1063, bmed:GYM46_14115, tfo:BFO_0838, pdt:Prede_0762, daa:AKL17_2636, ran:Riean_0510, pdt:Prede_0191, pdt:Prede_1613